SUBSYSTEM: Histidine Metabolism in Shewanella oneidensis MR-1
Subsystem of ShewyModel (benbowen/shewymodelfitness), a genome-scale metabolic model of Shewanella oneidensis MR-1. It holds 15 reactions and 15 genes.

- ATP + alpha-D-Ribose 5-phosphate <=> AMP + H+ + 5-Phospho-alpha-D-ribose 1-diphosphate in the C. phosphoribosylpyrophosphate synthetase (EC 2.7.6.1), encoded by GENE_ASSOCIATION: (SO3837).
- ATP + 5-Phospho-alpha-D-ribose 1-diphosphate => Diphosphate + 1-(5-Phosphoribosyl)-ATP in the C. ATP phosphoribosyltransferase (EC 2.4.2.17), encoded by GENE_ASSOCIATION: (SO2074).
- H2O + 1-(5-Phosphoribosyl)-ATP => H+ + Diphosphate + 1-(5-Phosphoribosyl)-AMP in the C. phosphoribosyl-ATP pyrophosphatase (EC 3.6.1.31), encoded by GENE_ASSOCIATION: (SO2067).
- H2O + H+ + 1-(5-Phosphoribosyl)-AMP => 1-(5-Phosphoribosyl)-5-[(5-phosphoribosylamino)methylideneamino]imidazole-4-carboxamide in the C. phosphoribosyl-AMP cyclohydrolase (EC 3.5.4.19), encoded by GENE_ASSOCIATION: (SO2067).
- 1-(5-Phosphoribosyl)-5-[(5-phosphoribosylamino)methylideneamino]imidazole-4-carboxamide => 5-[(5-phospho-1-deoxyribulos-1-ylamino)methylideneamino]-1-(5-phosphoribosyl)imidazole-4-carboxamide in the C. 1-(5-phosphoribosyl)-5-[(5-phosphoribosylamino)methylideneamino)imidazole-4-carboxamide isomerase (irreversible), encoded by GENE_ASSOCIATION: (SO2069).
- L-Glutamine + 5-[(5-phospho-1-deoxyribulos-1-ylamino)methylideneamino]-1-(5-phosphoribosyl)imidazole-4-carboxamide => 5-Amino-1-(5-Phospho-D-ribosyl)imidazole-4-carboxamide + D-erythro-1-(Imidazol-4-yl)glycerol 3-phosphate + L-Glutamate + 2 H+ in the C. Imidazole-glycerol-3-phosphate synthase (EC 2.4.2.-, 4.1.3.-, 4.3.2.), encoded by GENE_ASSOCIATION: (SO2068 and SO2070).
- D-erythro-1-(Imidazol-4-yl)glycerol 3-phosphate + H+ => H2O + 3-(Imidazol-4-yl)-2-oxopropyl phosphate in the C. imidazoleglycerol-phosphate dehydratase (EC 4.2.1.19), encoded by GENE_ASSOCIATION: (SO2071).
- L-Glutamate + 3-(Imidazol-4-yl)-2-oxopropyl phosphate => 2-Oxoglutarate + H+ + L-Histidinol phosphate in the C. histidinol-phosphate transaminase (EC 2.6.1.9), encoded by GENE_ASSOCIATION: (SO2072).
- H2O + L-Histidinol phosphate => L-Histidinol + Phosphate in the C. histidinol-phosphatase (EC 3.1.3.15), encoded by GENE_ASSOCIATION: (SO2071).
- H2O + L-Histidinol + 2 NAD+ => 3 H+ + L-Histidine + 2 NADH in the C. histidinol dehydrogenase (EC 1.1.1.23), encoded by GENE_ASSOCIATION: (SO2073).
- L-Histidine => Ammonium + Urocanate in the C. histidase, encoded by GENE_ASSOCIATION: (SO0098).
- H2O + Urocanate => 4-Imidazolone-5-propanoate in the C. urocanase (EC 4.2.1.49), encoded by GENE_ASSOCIATION: (SO0097).
- 4-Imidazolone-5-propanoate + H2O => N-Formimidoyl-L-glutamate in the C. imidazolonepropionase (EC 3.5.2, 3.5.2.7), encoded by GENE_ASSOCIATION: (SO0095).
- N-Formimidoyl-L-glutamate + H2O => Formamide + L-Glutamate in the C. formimidoylglutamase (EC 3.5.3.8), encoded by GENE_ASSOCIATION: (SO4198).
- ATP + L-Histidine + tRNA(His) => AMP + L-Histidyl-tRNA(His) + Diphosphate in the C. Histidyl-tRNA synthetase (EC 6.1.1.21), encoded by GENE_ASSOCIATION: (SO3311).

Genes: GENE_ASSOCIATION:, SO2074, SO4198, SO0098, SO2073, SO2071, SO3311, SO2072, SO2068, SO2070, SO0095, SO2067, SO2069, SO3837, SO0097